Cardiolipin Biosynthesis CL(15:0/i-17:0/18:0/19:0) (SMP0223157)

Organism: Homo sapiens
Category: Metabolic

Summary
Cardiolipin (CL) is an important component of the inner mitochondrial membrane where it constitutes about 20% of the total lipid composition. It is essential for the optimal function of numerous enzymes that are involved in mitochondrial energy metabolism (Wikipedia). Cardiolipin biosynthesis occurs mainly in the mitochondria, but there also exists an alternative synthesis route for CDP-diacylglycerol that takes place in the endoplasmic reticulum. This second route may supplement this pathway. All membrane-localized enzymes are coloured dark green in the image. First, dihydroxyacetone phosphate (or glycerone phosphate) from glycolysis is used by the cytosolic enzyme glycerol-3-phosphate dehydrogenase [NAD(+)] to synthesize sn-glycerol 3-phosphate. Second, the mitochondrial outer membrane enzyme glycerol-3-phosphate acyltransferase esterifies an acyl-group to the sn-1 position of sn-glycerol 3-phosphate to form 1-acyl-sn-glycerol 3-phosphate (lysophosphatidic acid or LPA). Third, the enzyme 1-acyl-sn-glycerol-3-phosphate acyltransferase converts LPA into phosphatidic acid (PA or 1,2-diacyl-sn-glycerol 3-phosphate) by esterifying an acyl-group to the sn-2 position of the glycerol backbone. PA is then transferred to the inner mitochondrial membrane to continue cardiolipin synthesis. Fourth, magnesium-dependent phosphatidate cytidylyltransferase catalyzes the conversion of PA into CDP-diacylglycerol. Fifth, CDP-diacylglycerol--glycerol-3-phosphate 3-phosphatidyltransferase synthesizes phosphatidylglycerophosphate (PGP). Sixth, phosphatidylglycerophosphatase and protein-tyrosine phosphatase dephosphorylates PGP to form phosphatidylglycerol (PG). Last, cardiolipin synthase catalyzes the synthesis of cardiolipin by transferring a phosphatidyl group from a second CDP-diacylglycerol to PG. It requires a divalent metal cation cofactor.

Reactions among these elements
1. Dihydroxyacetone phosphate + NADH => Glycerol 3-phosphate + NAD; enzyme: Glycerol-3-phosphate dehydrogenase [NAD(+)], cytoplasmic (GPD1)
2. CDP-DG(15:0/15:0) + Glycerol 3-phosphate => PGP(15:0/15:0) + Cytidine monophosphate; enzyme: CDP-diacylglycerol--glycerol-3-phosphate 3-phosphatidyltransferase, mitochondrial

Proteins
Glycerol-3-phosphate dehydrogenase [NAD(+)], cytoplasmic (GPD1, P21695); 1-Acyl-sn-glycerol-3-phosphate acyltransferase epsilon (AGPAT5, Q9NUQ2); Phosphatidate cytidylyltransferase 2 (CDS2, O95674); CDP-diacylglycerol--glycerol-3-phosphate 3-phosphatidyltransferase, mitochondrial (PGS1, Q32NB8); Phosphatidylglycerophosphatase and protein-tyrosine phosphatase 1 (PTPMT1, Q8WUK0); Cardiolipin synthase (CRLS1, Q9UJA2); Glycerol-3-phosphate acyltransferase

Genes in the diagram
GPAM

Metabolites
CDP-DG(15:0/15:0); Coenzyme A; Cytidine monophosphate; Cytidine triphosphate; Dihydroxyacetone phosphate; Glycerol 3-phosphate; Hydrogen Ion; LysoPA(15:0/0:0); NAD; NADH; Oleoyl-CoA; PA(15:0/15:0); PG(16:0/16:0); PGP(15:0/15:0); Phosphate; Pyrophosphate; Tetradecanoyl-CoA ; Water

References
PMID 16678169, PMID 21173190, PMID 22409430, PMID 18238778, PMID 16460752, PMID 24549054, PMID 7772607, PMID 14702039, PMID 17974005